Fluorobenzoate degradation in Escherichia coli DEC8A
Subsystem of AGORA2 Escherichia coli DEC8A, a genome-scale metabolic model of Escherichia coli DEC8A, version 2.01. It holds 3 reactions and 1 gene.

1. 3-fluorocyclohexadiene-cis,cis-1,2-diol-1-carboxylate:NAD+oxidoreductase (decarboxylating)
   3-Fluorocyclohexadiene-cis,cis-1,2-diol-1-carboxylate + Nicotinamide adenine dinucleotide => 3-Fluorocatechol + Carbon dioxide + Nicotinamide adenine dinucleotide - reduced  (cytosol)
   Genes: WP_000347630.1

2. 4-fluorocyclohexadiene-cis,cis-1,2-diol-1-carboxylate:NAD+oxidoreductase (decarboxylating)
   4-Fluorocyclohexadiene-cis,cis-1,2-diol-1-carboxylate + Nicotinamide adenine dinucleotide <=> 4-Fluorocatechol + Carbon dioxide + Nicotinamide adenine dinucleotide - reduced  (cytosol)
   Genes: WP_000347630.1

3. 5-Fluorocyclohexadiene-cis,cis-1,2-diol-1-carboxylate:NAD+oxidoreductase (decarboxylating)
   5-Fluorocyclohexadiene-cis,cis-1,2-diol-1-carboxylate + Nicotinamide adenine dinucleotide <=> 4-Fluorocatechol + Carbon dioxide + Nicotinamide adenine dinucleotide - reduced  (cytosol)
   Genes: WP_000347630.1